updated_calvin_cycle (AzizBenA/iABA974_SoF1_GEM): Tyrosine metabolism
Organism: an organism or community that the file does not name
5 reactions and 4 genes.
The model file names no subsystems; reactions are grouped by the subsystem or pathway that their identifiers have in BiGG, VMH, KEGG or MetaCyc, so a group may be only a fragment of its pathway.

reaction | equation | compartment | EC | gene rule | PMID
HGNTOR: Homogentisateoxygen 1 2 oxidoreductase  decyclizing | Homogentisate + O2 => 4 Maleylacetoacetate + H+ | cytosol | 1.13.11.5 | - | -
MACACI: Maleylacetoacetate isomerase | 4 Maleylacetoacetate => 4 Fumarylacetoacetate | cytosol | 5.2.1.2 | - | -
FUMAC: Fumarylacetoacetase | 4 Fumarylacetoacetate + H2O => Acetoacetate + Fumarate + H+ | cytosol | 3.7.1.2 | - | -
HHDDI: 2-hydroxyhepta-2,4-diene-1,7-dioate isomerase | 2-Hydroxyhepta-2-4-dienedioate <=> 2-Oxohept-3-ene-1,7-dioate | cytosol | - | AAFOLC_07215 or AAFOLC_08715 or AAFOLC_16100 | -
OHEDH: 2-oxo-hept-3-ene-1,7-dioate hydratase | 2-Oxohept-3-ene-1,7-dioate + H2O => 2,4-Dihydroxyhept-2-enedioate | cytosol | 4.2.1.- | AAFOLC_18640 | -

Genes: AAFOLC_07215, AAFOLC_08715, AAFOLC_16100, AAFOLC_18640